One subsystem of 226185.9 (emmamglass/PATHGENN), a genome-scale metabolic model of Enterococcus faecalis V583: 3 reactions and 5 genes.
The model file names no subsystems; reactions are grouped by the subsystem or pathway that their identifiers have in BiGG, VMH, KEGG or MetaCyc, so a group may be only a fragment of its pathway.
Identifiers like asc:ASAC_1072 are KEGG genes, often of other species, which seem to stand in for this genome's matching genes.

1. Succinate Thiokinase, EC 6.2.1.5
   Succinate + ATP + CoA ⇌ ADP + Phosphate + Succinyl-CoA  (cytosol)
   Genes: asc:ASAC_1072

2. Pyruvic Carboxylase, EC 6.4.1.1
   ATP + Pyruvate + H2CO3 → ADP + Phosphate + Oxaloacetate + H+  (cytosol)
   Genes: efa:EF2456

3. Complex_II, EC 1.3.5.1
   Succinate + Q ⇌ QH2 + Fumarate  (cytosol)
   Genes: lay:LAB52_04515 or lpd:AYR62_15150 or efa:EF2556

Genes: asc:ASAC_1072, efa:EF2456, lay:LAB52_04515, lpd:AYR62_15150, efa:EF2556

Subsystem: Citrate cycle (TCA cycle)